487.3172 (emmamglass/ProbioticsAndWomensHealth): Alanine, aspartate and glutamate metabolism
Organism: Neisseria meningitidis
18 reactions and 22 genes.
The model file names no subsystems; reactions are grouped by the subsystem or pathway that their identifiers have in BiGG, VMH, KEGG or MetaCyc, so a group may be only a fragment of its pathway.
The model names genes by KEGG entries, such as nmi:NMO_1507. These are probably homologs, not this organism's own genes.

1. ASNN (rxn30618_c), EC 3.5.1.1, 3.5.1.38
   L-Asparagine + H2O => NH3 + L-Aspartate  (cytosol)
   Genes: nmi:NMO_1507

2. ARGSS (rxn27717_c), EC 6.3.4.5
   Citrulline + ATP + L-Aspartate => L-Argininosuccinate + PPi + AMP + 2 H+  (cytosol)
   Genes: ngo:NGO1961

3. 2-(Nomega-L-arginino)succinate arginine-lyase (fumarate-forming) (rxn27716_c), EC 4.3.2.1
   L-Argininosuccinate <=> L-Arginine + Fumarate  (cytosol)
   Genes: nms:NMBM01240355_0638

4. L-Aspartate ammonia-lyase (rxn00347_c), EC 3.5.1.38, 4.3.1.1
   L-Aspartate <=> NH3 + Fumarate  (cytosol)
   Genes: nmp:NMBB_1375

5. 2-oxoglutarate-glutamate aminotransferase (rxn30355_c), EC 2.6.1.1
   2-Oxoglutarate + L-Aspartate <=> L-Glutamate + Oxaloacetate  (cytosol)
   Genes: nmd:NMBG2136_0476 or pmut:DPM13_18890

6. Glucosamine--Fructose-6-Phosphate Aminotransferase (Isomerizing) (rxn32371_c), EC 2.6.1.16
   L-Glutamine + D-fructose-6-phosphate <=> D-Glucosamine phosphate + L-Glutamate  (cytosol)
   Genes: nmp:NMBB_0034 or red:roselon_00100

7. L-Glutamate:NAD+ oxidoreductase (deaminating) (rxn19827_c), EC 1.4.1.2, 1.4.1.3, 1.4.1.4
   H2O + NAD + L-Glutamate <=> NADH + NH3 + 2-Oxoglutarate + H+  (cytosol)
   Genes: nmc:NMC1413

8. Glutamate Dehydrogenase 2 (rxn27887_c), EC 1.4.1.3, 1.4.1.4
   H2O + NADP + L-Glutamate <=> NADPH + NH3 + 2-Oxoglutarate + H+  (cytosol)
   Genes: nmp:NMBB_1961

9. ALT (rxn38029_c), EC 2.6.1.2
   2-Oxoglutarate + L-Alanine <=> Pyruvate + L-Glutamate  (cytosol)
   Genes: nmm:NMBM01240149_0693

10. (S)-1-Pyrroline-5-Carboxylate:Nadp+ Oxidoreductase (rxn33563_c), EC 1.5.1.12
   2 H2O + NADP + 1-Pyrroline-5-carboxylate <=> NADPH + L-Glutamate + H+  (cytosol)
   Genes: nma:NMA2084

11. 1-Pyrroline-5-Carboxylate Dehydrogenase (rxn32901_c), EC 1.5.1.12
   2 H2O + NAD + 1-Pyrroline-5-carboxylate <=> NADH + L-Glutamate + H+  (cytosol)
   Genes: nma:NMA2084

12. Glutamate-Ammonia Ligase (rxn19836_c), EC 6.3.1.2
   ATP + NH3 + L-Glutamate => ADP + Phosphate + L-Glutamine + H+  (cytosol)
   Genes: nme:NMB0359 or ngk:NGK_1904

13. GLUN (rxn30680_c), EC 3.5.1.2, 3.5.1.38, 6.3.5.4
   H2O + L-Glutamine => NH3 + L-Glutamate  (cytosol)
   Genes: haxi:HAALTHF_04080n or nmw:NMAA_0293 or nmj:NM96_12960 or nme:NMB1849

14. 2-Oxoglutaramate amidohydrolase (rxn31885_c), EC 3.5.1.-, 3.5.1.111, 3.5.1.3
   2-Oxoglutaramate + H2O <=> NH3 + 2-Oxoglutarate  (cytosol)
   Genes: hgn:E6W36_08880

15. 2-Oxosuccinamate amidohydrolase (rxn24177_c), EC 3.5.1.-, 3.5.1.3
   2-Oxosuccinamate + H2O <=> NH3 + Oxaloacetate  (cytosol)
   Genes: hgn:E6W36_08880

16. L-ASPARTATE-OXIDASE-RXN (rxn32053_c), EC 1.4.3.16, 1.4.3.2
   H2O + O2 + L-Aspartate => NH3 + H2O2 + Oxaloacetate  (cytosol)
   Genes: nmw:NMAA_1538

17. Succinate-Semialdehyde Dehydrogenase (Nad(P)+) (rxn32195_c), EC 1.2.1.16, 1.2.1.79
   4-Oxobutanoate + H2O + NADP <=> NADPH + Succinate + 2 H+  (cytosol)
   Genes: nme:NMB1488 or nme:NMB1353

18. Succinate-semialdehyde dehydrogenase (rxn31894_c), EC 1.2.1.16, 1.2.1.24
   H2O + NAD + 4-Oxobutanoate <=> NADH + Succinate + 2 H+  (cytosol)
   Genes: nme:NMB1488 or nme:NMB1353